One subsystem of SRR9220534.asm1 (Gibbons-Lab/2021_microbiome_course_data), a genome-scale metabolic model of an organism or community that the file does not name: 8 reactions and 7 genes.
The model file names no subsystems; reactions are grouped by the subsystem or pathway that their identifiers have in BiGG, VMH, KEGG or MetaCyc, so a group may be only a fragment of its pathway.

1. Benzyl alcohol dehydrogenase, EC 1.1.1.1, 1.1.1.21, 1.1.1.90
   Benzyl alcohol + NAD+ ⇌ Benzaldehyde + H+ + NADH  (cytosol)
   Genes: k141_37_390

2. Benzaldehyde dehydrogenase, EC 1.2.1.28, 1.2.1.29
   Benzaldehyde + H2O + NAD+ ⇌ Benzoate + 2 H+ + NADH  (cytosol)
   Genes: k141_108_6

3. Benzylsuccinate synthase, EC 4.1.99.11
   Fumarate + Toluene ⇌ Benzylsuccinate  (cytosol)
   Genes: k141_30_65 and k141_46_85

4. Benzylsuccinate CoA-transferase, EC 2.8.3.15
   Benzylsuccinate + Succinyl-CoA ⇌ Benzylsuccinyl-CoA + Succinate  (cytosol)
   Genes: k141_64_107

5. Benzylsuccinyl-CoA dehydrogenase
   Benzylsuccinyl-CoA + FAD ⇌ FADH2 + E-Phenylitaconyl-CoA  (cytosol)

6. Phenylitaconyl-CoA hydratase, EC 4.2.1.-
   H2O + E-Phenylitaconyl-CoA ⇌ (Hydroxymethylphenyl)succinyl-CoA  (cytosol)
   Genes: k141_75_161

7. 2-[hydroxy(phenyl)methyl]-succinyl-CoA dehydrogenase
   (Hydroxymethylphenyl)succinyl-CoA + NAD+ ⇌ H+ + NADH + O-Succinylbenzoyl-CoA  (cytosol)
   Genes: k141_108_117

8. 4-hydroxybenzaldehyde dehydrogenase, EC 1.2.1.28, 1.2.1.64
   4-Hydroxybenzaldehyde + H2O + NAD+ ⇌ 4-Hydroxybenzoate + 2 H+ + NADH  (cytosol)
   Genes: k141_108_6

Subsystem: Aromatic Compound degradation